Arginine and proline metabolism in an organism or community that the file does not name
Subsystem of ModelinRefCondition_dad_5 (SystemsBioinformatics/cbmpy), a genome-scale metabolic model of an organism or community that the file does not name. It holds 34 reactions.
The model file names no subsystems; reactions are grouped by the subsystem or pathway that their identifiers have in BiGG, VMH, KEGG or MetaCyc, so a group may be only a fragment of its pathway.

1. L-hydroxyproline reductase (NADP) (HPROb), EC 1.5.1.12, 1.5.1.2
   2 H+ + NADPH + L-1-Pyrroline-3-hydroxy-5-carboxylate <-> NADP+ + trans-4-Hydroxy-L-proline  (cytosol)

2. L-hydroxyproline reductase (NAD) (HPROa), EC 1.5.1.12, 1.5.1.2
   2 H+ + NADH + L-1-Pyrroline-3-hydroxy-5-carboxylate <-> NAD+ + trans-4-Hydroxy-L-proline  (cytosol)

3. L-Proline,2-oxoglutarate:oxygen oxidoreductase (4-hydroxylating) (ER) (PROAKGOX1r), EC 1.14.11, 1.14.11.2
   O2 + L-Proline + 2-Oxoglutarate <-> Succinate + CO2 + trans-4-Hydroxy-L-proline  (cytosol)

4. Carbamate kinase (CBMK)
   ATP + CO2 + Ammonium -> ADP + 2 H+ + Carbamoyl phosphate  (cytosol)

5. ornithine carbamoyltransferase (OCBT), EC 2.1.3.3
   Carbamoyl phosphate + Ornithine <-> H+ + Phosphate + L-Citrulline  (cytosol)

6. argininosuccinate synthase (ARGSS), EC 6.3.4.5
   ATP + L-Aspartate + L-Citrulline -> H+ + Diphosphate + AMP + N(omega)-(L-Arginino)succinate  (cytosol)

7. argininosuccinate lyase (ARGSL), EC 4.3.2.1
   N(omega)-(L-Arginino)succinate <-> Fumarate + L-Arginine  (cytosol)

8. arginine decarboxylase (ARGDC), EC 4.1.1.19
   H+ + L-Arginine -> CO2 + Agmatine  (cytosol)

9. agmatinase (AGMT), EC 3.5.3.11
   H2O + Agmatine -> Putrescine + Urea  (cytosol)

10. spermidine synthase (SPMS), EC 2.5.1.16
   Putrescine + S-Adenosylmethioninamine -> H+ + 5-Methylthioadenosine + Spermidine  (cytosol)

11. 5'-methylthioadenosine phosphorylase (MTAP), EC 2.4.2.28
   Phosphate + 5-Methylthioadenosine -> Adenine + 5-Methylthio-5-deoxy-D-ribose 1-phosphate  (cytosol)

12. 5-methylthioribose-1-phosphate isomerase (MTRI), EC 5.3.1.23
   5-Methylthio-5-deoxy-D-ribose 1-phosphate -> 5-Methylthio-5-deoxy-D-ribulose 1-phosphate  (cytosol)

13. amidase (AMID), EC 3.5.1.4
   H2O + 4-Guanidinobutanamide -> Ammonium + 4-Guanidinobutanoate  (cytosol)

14. 4 Guanidinobutanoate (GDBTALDH), EC 1.2.1.54
   4-Guanidinobutanal + NAD+ + H2O <-> 4-Guanidinobutanoate + NADH + H+  (cytosol)

15. 4-Guanidinobutanoate amidinohydrolase (GUDBUTNAH), EC 3.5.3.7
   4-Guanidinobutanoate + H2O -> 4-Aminobutanoate + Urea  (cytosol)

16. 4-aminobutyrate transaminase (ABTA), EC 2.6.1.19
   4-Aminobutanoate + 2-Oxoglutarate -> L-Glutamate + Succinic semialdehyde  (cytosol)

17. N-acetylglutamate synthase (ACGS), EC 2.3.1.1
   Acetyl-CoA + L-Glutamate -> H+ + N-Acetyl-L-glutamate + CoA  (cytosol)

18. acetylglutamate kinase (ACGK), EC 2.7.2.8
   ATP + N-Acetyl-L-glutamate -> ADP + N-Acetyl-L-glutamyl 5-phosphate  (cytosol)

19. N-acetyl-g-glutamyl-phosphate reductase (AGPR), EC 1.2.1.38
   NADP+ + Phosphate + N-Acetyl-L-glutamate 5-semialdehyde <-> H+ + NADPH + N-Acetyl-L-glutamyl 5-phosphate  (cytosol)

20. acetylornithine transaminase (ACOTA), EC 2.6.1.11
   N2-Acetyl-L-ornithine + 2-Oxoglutarate <-> L-Glutamate + N-Acetyl-L-glutamate 5-semialdehyde  (cytosol)

21. glutamate 5-kinase (GLU5K), EC 2.7.2.11
   ATP + L-Glutamate -> ADP + L-Glutamate 5-phosphate  (cytosol)

22. glutamate-5-semialdehyde dehydrogenase (G5SD), EC 1.2.1.41
   H+ + NADPH + L-Glutamate 5-phosphate -> NADP+ + Phosphate + L-Glutamate 5-semialdehyde  (cytosol)

23. L-glutamate 5-semialdehyde dehydratase (spontaneous) (G5SADs)
   L-Glutamate 5-semialdehyde -> H+ + H2O + 1-Pyrroline-5-carboxylate  (cytosol)

24. pyrroline-5-carboxylate reductase(nadph) (P5CR), EC 1.5.1.2
   2 H+ + NADPH + 1-Pyrroline-5-carboxylate -> NADP+ + L-Proline  (cytosol)

25. Proline dehydrogenase (PROD2), EC 1.5.-.-, 1.5.99.8
   FAD [cytosol] + L-Proline [cytosol] -> H+ [cytosol] + FADH2 [extracellular space] + 1-Pyrroline-5-carboxylate [cytosol]

26. 1-pyrroline-5-carboxylate dehydrogenase (P5CD), EC 1.2.1.88, 1.5.1.12
   NAD+ + 2 H2O + 1-Pyrroline-5-carboxylate -> H+ + NADH + L-Glutamate  (cytosol)

27. pyrroline-5-carboxylate reductase(nadh) (P5CRx), EC 1.5.1.2, 1.5.99.8
   2 H+ + NADH + 1-Pyrroline-5-carboxylate -> NAD+ + L-Proline  (cytosol)

28. N4-Acetylaminobutanal_NAD+ oxidoreductase (NABTNO), EC 1.2.1.3
   NAD+ + H2O + N4-Acetylaminobutanal -> 2 H+ + NADH + 4-Acetamidobutanoate  (cytosol)

29. ornithine transaminase (ORNTA), EC 2.6.1.13
   2-Oxoglutarate + Ornithine -> L-Glutamate + L-Glutamate 5-semialdehyde  (cytosol)

30. Aminobutyraldehyde dehydrogenase (ABUTD), EC 1.2.1.-, 1.2.1.19, 1.2.1.3
   NAD+ + H2O + 4-Aminobutanal -> 2 H+ + NADH + 4-Aminobutanoate  (cytosol)

31. adenosylmethionine decarboxylase (ADMDC), EC 4.1.1.50
   H+ + S-Adenosyl-L-methionine -> CO2 + S-Adenosylmethioninamine  (cytosol)

32. carbamoyl-phosphate synthase (glutamine-hydrolysing) (CBPS), EC 6.3.5.5
   2 ATP + H2O + Bicarbonate + L-Glutamine -> 2 ADP + 2 H+ + Phosphate + L-Glutamate + Carbamoyl phosphate  (cytosol)

33. L-1-pyrroline-3-hydroxy-5-carboxylate dehydrogenase (PHCD), EC 1.2.1.88, 1.5.1, 1.5.1.12
   NAD+ + 2 H2O + L-1-Pyrroline-3-hydroxy-5-carboxylate -> H+ + NADH + L-erythro-4-Hydroxyglutamate  (cytosol)

34. L-erythro-4-Hydroxyglutamate_2-oxoglutarate aminotransferase (EHGLAT), EC 2.6.1.23
   2-Oxoglutarate + L-erythro-4-Hydroxyglutamate -> L-Glutamate + 4-Hydroxy-2-oxoglutarate  (cytosol)